Vancomycin resistance - Streptococcus suis A7 (serotype 2)
KEGG pathway ssf01502
Organism: Streptococcus suis A7 (serotype 2) (Prokaryotes > Bacteria > Bacilli > Streptococcus)
Derived from the reference map by orthology, which does not show that the pathway is active here.
Class: Human Diseases > Drug resistance: antimicrobial

Genes
  ddlA (SSUA7_1196): D-alanine--D-alanine ligase [K01921; EC 6.3.2.4]
  alr (SSUA7_1636): alanine racemase [K01775; EC 5.1.1.1]
  SSUA7_1194: UDP-N-acetylmuramyl pentapeptide synthase [K01929; EC 6.3.2.10]
  mraY (SSUA7_1568): phospho-N-acetylmuramoyl-pentapeptide-transferase [K01000; EC 2.7.8.13]
  murG (SSUA7_0435): undecaprenyldiphospho-muramoylpentapeptide beta-N-acetylglucosaminyltransferase [K02563; EC 2.4.1.227]
  SSUA7_0695: D-alanyl-D-alanine carboxypeptidase [K07260; EC 3.4.17.14]
